One subsystem of Oxford Tomato Core Model (taritkonuntakiet/dphil-fba-models), a genome-scale metabolic model of an organism or community that the file does not name: 5 reactions.

reaction | equation | compartment | EC | gene rule | PMID
ALCOHOL-DEHYDROG-RXN:NIL | NAD + Ethanol <=> H+ + Acetaldehyde + NADH | cytoplasm | 1.1.1.1 | - | -
RXN66-3:NIL | NAD + H2O + Acetaldehyde => 2 H+ + Acetate + NADH | cytoplasm | 1.2.1.3 | - | -
RXN66-3:NIL | NAD + H2O + Acetaldehyde => 2 H+ + NADH + Acetate | mitochondrion | 1.2.1.3 | - | -
ACETATE--COA-LIGASE-RXN:acetate--CoA ligase | CO-A + 0.9 ATP + Acetate + 0.1 aATP => 0.45 bPPI + 0.55 H+ + AMP + ACETYL-COA + 0.55 PPi | plastid | 6.2.1.1 | - | -
ACETATE--COA-LIGASE-RXN:acetate--CoA ligase | CO-A + Acetate + 0.65 ATP + 0.35 aATP => ACETYL-COA + AMP + 0.35 aPPI + 0.65 PPi | peroxisome | 6.2.1.1 | - | -

Subsystem: oxidativeethanoldegradationI